Arginine and proline metabolism in Klebsiella pneumoniae subsp. pneumoniae MGH 78578
Subsystem of Klebsiella pneumoniae MGH 78578 (ModelSEED/ProjectNotebooks), a genome-scale metabolic model of Klebsiella pneumoniae subsp. pneumoniae MGH 78578. It holds 28 reactions and 35 genes.
The model file names no subsystems; reactions are grouped by the subsystem or pathway that their identifiers have in BiGG, VMH, KEGG or MetaCyc, so a group may be only a fragment of its pathway.

reaction | equation | compartment | EC | gene rule | PMID
L-Proline:NADP+ 5-oxidoreductase | NADP + L-Proline ⇌ 1-Pyrroline-5-carboxylate + H+ + NADPH | cytosol | 1.5.1.2 | peg_331 | -
L-Proline:NAD+ 5-oxidoreductase | NAD + L-Proline ⇌ 1-Pyrroline-5-carboxylate + NADH + H+ | cytosol | 1.5.1.2 | peg_331 | -
Proline dehydrogenase | L-Proline + FAD ⇌ FADH2 + 1-Pyrroline-5-carboxylate | cytosol | 1.5.99.8 | peg_1059 | -
trans-4-Hydroxy-L-proline:NAD+ oxidoreductase | trans-4-Hydroxy-L-proline + FAD ⇌ FADH2 + 3-Hydroxy-L-1-pyrroline-5-carboxylate | cytosol | 1.5.-.- | peg_1059 | -
L-Arginine carboxy-lyase | L-Arginine + H+ → Agmatine + CO2 | cytosol | 4.1.1.19 | peg_3381 | -
Agmatine amidinohydrolase | Agmatine + H2O ⇌ Putrescine + Urea | cytosol | 3.5.3.11 | peg_3380 | -
putrescine:2-oxoglutarate aminotransferase | Putrescine + 2-Oxoglutarate ⇌ L-Glutamate + 4-Aminobutanal | cytosol | 2.6.1.29, 2.6.1.82 | peg_3544 | -
ATP:L-glutamate 5-phosphotransferase | ATP + L-Glutamate + H+ ⇌ L-Glutamyl 5-phosphate + ADP | cytosol | 2.7.2.11 | peg_281 | -
L-Glutamate-5-semialdehyde:NADP+ 5-oxidoreductase (phosphorylationg) | L-Glutamyl 5-phosphate + NADPH → NADP + L-Glutamate5-semialdehyde + Phosphate | cytosol | 1.2.1.41 | peg_280 | -
L-glutamate 5-semialdehyde dehydratase (spontaneous) | L-Glutamate5-semialdehyde → 1-Pyrroline-5-carboxylate + H+ + H2O | cytosol | - | none (spontaneous) | -
L-Glutamate 5-semialdehyde:NAD+ oxidoreductase | NAD + L-Glutamate5-semialdehyde + H2O ⇌ L-Glutamate + NADH + 2 H+ | cytosol | 1.2.1.88, 1.5.1.12 | peg_1059 | -
Acetyl-CoA:L-glutamate N-acetyltransferase | L-Glutamate + Acetyl-CoA → CoA + H+ + N-Acetyl-L-glutamate | cytosol | 2.3.1.1 | peg_3229 | -
ATP:N-acetyl-L-glutamate 5-phosphotransferase | ATP + H+ + N-Acetyl-L-glutamate ⇌ ADP + n-acetylglutamyl-phosphate | cytosol | 2.7.2.8 | peg_4290 | -
N-Acetyl-L-glutamate-5-semialdehyde:NADP+ 5-oxidoreductase | NADPH + n-acetylglutamyl-phosphate → NADP + 2-Acetamido-5-oxopentanoate + Phosphate | cytosol | 1.2.1.38 | peg_4289 | -
N2-Acetyl-L-ornithine:2-oxoglutarate aminotransferase | 2-Oxoglutarate + N-Acetylornithine ⇌ L-Glutamate + 2-Acetamido-5-oxopentanoate | cytosol | 2.6.1.11 | peg_3787 | -
N2-succinyl-L-ornithine:2-oxoglutarate 5-aminotransferase | 2-Oxoglutarate + N2-Succinyl-L-ornithine ⇌ N-Succinyl-L-glutamate 5-semialdehyde + L-Glutamate | cytosol | 2.6.1.13, 2.6.1.81 | peg_1240 or peg_1496 | -
N-succinyl-L-glutamate amidohydrolase | N-Succinyl-L-glutamate + H2O ⇌ L-Glutamate + Succinate | cytosol | 3.5.1.96 | peg_1244 or peg_1501 | -
N-succinyl-L-glutamate 5-semialdehyde:NAD+ oxidoreductase | N-Succinyl-L-glutamate 5-semialdehyde + NAD + H2O ⇌ NADH + N-Succinyl-L-glutamate + 2 H+ | cytosol | 1.2.1.-, 1.2.1.71 | peg_1242 or peg_1499 or peg_1498 | -
4-aminobutanal:NAD+ 1-oxidoreductase | 4-Aminobutanal + NAD + H2O ⇌ NADH + 2 H+ + GABA | cytosol | 1.2.1.-, 1.2.1.19, 1.2.1.3 | peg_3366 or peg_2995 or peg_1930 or peg_549 or peg_1935 | -
4-Aminobutyraldehyde:NAD+ oxidoreductase | NADP + 4-Aminobutanal + H2O ⇌ 2 H+ + NADPH + GABA | cytosol | 1.2.1.3 | peg_3366 or peg_2995 or peg_549 | -
N2-Acetyl-L-ornithine amidohydrolase | N-Acetylornithine + H2O ⇌ Acetate + Ornithine | cytosol | 3.5.1.14, 3.5.1.16 | peg_4288 or peg_1467 or peg_1747 | -
Carbamoyl-phosphate:L-ornithine carbamoyltransferase | Carbamoylphosphate + Ornithine → Citrulline + Phosphate + 2 H+ | cytosol | 2.1.3.3 | peg_4674 | -
L-Ornithine carboxy-lyase | Ornithine + H+ → Putrescine + CO2 | cytosol | 4.1.1.17 | peg_3405 | -
Urea-1-carboxylate amidohydrolase | 3 H+ + H2O + Allophanate → 2 NH3 + 2 CO2 | cytosol | 3.5.1.54 | peg_735 and peg_736 | -
rxn05126 | gamma-glutamyl-gamma-butyraldehyde + NAD + H2O ⇌ gamma-Glutamyl-GABA + NADH + 2 H+ | cytosol | 1.2.1.- | peg_1035 | -
gamma-glutamyl-gamma aminobutyric acid dehydrogenase | NADP + gamma-glutamyl-gamma-butyraldehyde + H2O ⇌ gamma-Glutamyl-GABA + 2 H+ + NADPH | cytosol | 1.2.1.- | peg_1035 | -
succinyl-CoA:L-arginine N2-succinyltransferase | Succinyl-CoA + L-Arginine → CoA + N2-Succinyl-L-arginine + H+ | cytosol | 2.3.1.109 | peg_1241 or peg_1497 | -
N2-succinyl-L-arginine iminohydrolase (decarboxylating) | N2-Succinyl-L-arginine + 2 H+ + 2 H2O → 2 NH3 + N2-Succinyl-L-ornithine + CO2 | cytosol | 2.6.1.69, 3.5.3.23 | peg_1243 or peg_1500 | -